bin12.mdl (vicru93/Community-scale-metabolic-modelling-in-AD): Fatty acid biosynthesis
Organism: an organism or community that the file does not name
35 reactions and 30 genes.
The model file names no subsystems; reactions are grouped by the subsystem or pathway that their identifiers have in BiGG, VMH, KEGG or MetaCyc, so a group may be only a fragment of its pathway.

1. (3R)-3-Hydroxybutanoyl-[acyl-carrier-protein] hydro-lyase (rxn05334_c0), EC 4.2.1.58, 4.2.1.59, 4.2.1.61, 2.3.1.86, 2.3.1.85
   (R)-3-Hydroxyoctanoyl-[acyl-carrier protein] <-> H2O + (2E)-Octenoyl-[acp]  (cytosol)
   Genes: bin12.fa_assembly.RAST.CDS.243
   KEGG R04537; MetaNetX MNXR94888

2. Octanoyl-[acyl-carrier protein]:malonyl-CoA C-acyltransferase(decarboxylating, oxoacyl- and enoyl-reducing) (rxn05325_c0), EC 1.3.1.9, 2.3.1.86
   NADH + H+ + (2E)-Octenoyl-[acp] -> NAD + Octanoyl-ACP  (cytosol)
   Genes: bin12.fa_assembly.RAST.CDS.2719_mRNA and bin12.fa_assembly.RAST.CDS.2719
   KEGG R04958; MetaNetX MNXR109249

3. Octanoyl-[acyl-carrier protein]:malonyl-[acyl-carrier-protein] C-acyltransferase (decarboxylating) (rxn05343_c0), EC 2.3.1.180, 2.3.1.41, 2.3.1.86, 2.3.1.85, 2.3.1.179
   Octanoyl-ACP + Malonyl-acyl-carrierprotein- -> CO2 + 3-oxodecanoyl-acp + ACP  (cytosol)
   Genes: bin12.fa_assembly.RAST.CDS.2242 and bin12.fa_assembly.RAST.CDS.2242_mRNA and bin12.fa_assembly.RAST.CDS.339 and bin12.fa_assembly.RAST.CDS.339_mRNA
   KEGG R04960; MetaNetX MNXR109251

4. (3R)-3-Hydroxydecanoyl-[acyl-carrier-protein]:NADP+ oxidoreductase (rxn05338_c0), EC 1.1.1.100, 2.3.1.86, 2.3.1.85
   NADP + (R)-3-Hydroxydecanoyl-[acyl-carrier protein] <-> NADPH + H+ + 3-oxodecanoyl-acp  (cytosol)
   Genes: (bin12.fa_assembly.RAST.CDS.2271_mRNA and bin12.fa_assembly.RAST.CDS.2271) or bin12.fa_assembly.RAST.CDS.1820
   KEGG R04534; MetaNetX MNXR94941

5. [Acyl-carrier-protein] acetyltransferase (rxn05458_c0)
   CoA + H+ + hexadecanoyl-acp <-> Palmitoyl-CoA + ACP  (cytosol)
   Genes: bin12.fa_assembly.RAST.CDS.1856 and bin12.fa_assembly.RAST.CDS.1856_mRNA
   KEGG R10700; MetaNetX MNXR114020

6. Malonyl-CoA:[acyl-carrier-protein] S-malonyltransferase (rxn05465_c0), EC 2.3.1.39, 2.3.1.86, 2.3.1.85
   H+ + Malonyl-CoA + ACP <-> CoA + Malonyl-acyl-carrierprotein-  (cytosol)
   Genes: bin12.fa_assembly.RAST.CDS.1856 and bin12.fa_assembly.RAST.CDS.1856_mRNA and bin12.fa_assembly.RAST.CDS.1314_mRNA and bin12.fa_assembly.RAST.CDS.1314
   Rhea 41795; KEGG R01626; MetaNetX MNXR101421

7. butyryl-[acyl-carrier protein]:malonyl-[acyl-carrier-protein] C-acyltransferase (decarboxylating) (rxn05346_c0), EC 2.3.1.180, 2.3.1.41, 2.3.1.86, 2.3.1.85, 2.3.1.179
   Butyryl-ACP + Malonyl-acyl-carrierprotein- -> CO2 + 3-Oxohexanoyl-[acp] + ACP  (cytosol)
   Genes: bin12.fa_assembly.RAST.CDS.2242 and bin12.fa_assembly.RAST.CDS.2242_mRNA and bin12.fa_assembly.RAST.CDS.339 and bin12.fa_assembly.RAST.CDS.339_mRNA
   Rhea 42251; KEGG R04952; MetaNetX MNXR109245

8. (3R)-3-Hydroxyhexanoyl-[acyl-carrier-protein]:NADP+ oxidoreductase (rxn05337_c0), EC 1.1.1.100, 2.3.1.86, 2.3.1.85
   NADP + D-3-Hydroxyhexanoyl-[acp] <-> NADPH + 3-Oxohexanoyl-[acp]  (cytosol)
   Genes: (bin12.fa_assembly.RAST.CDS.2271_mRNA and bin12.fa_assembly.RAST.CDS.2271) or bin12.fa_assembly.RAST.CDS.1820
   KEGG R04953; MetaNetX MNXR122847, MNXR94952

9. acetyl-CoA:[acyl-carrier-protein] S-acetyltransferase (rxn05349_c0), EC 2.3.1.180, 2.3.1.38, 2.3.1.86, 2.3.1.85, 2.3.1.179
   Acetyl-CoA + ACP <-> CoA + Acetyl-ACP  (cytosol)
   Genes: bin12.fa_assembly.RAST.CDS.1314_mRNA and bin12.fa_assembly.RAST.CDS.1314
   KEGG R01624; MetaNetX MNXR95376

10. Acyl-[acyl-carrier-protein]:malonyl-[acyl-carrier-protein] C-acyltransferase (decarboxylating) (rxn05347_c0), EC 2.3.1.180, 2.3.1.41, 2.3.1.86, 2.3.1.85, 2.3.1.179
   Malonyl-acyl-carrierprotein- + Acetyl-ACP -> CO2 + Acetoacetyl-ACP + ACP  (cytosol)
   Genes: bin12.fa_assembly.RAST.CDS.2242 and bin12.fa_assembly.RAST.CDS.2242_mRNA and bin12.fa_assembly.RAST.CDS.339 and bin12.fa_assembly.RAST.CDS.339_mRNA
   KEGG R04355; MetaNetX MNXR100912

11. (3R)-3-Hydroxybutanoyl-[acyl-carrier protein]:NADP+ oxidoreductase (rxn05339_c0), EC 1.1.1.100, 2.3.1.86, 2.3.1.85
   NADP + (R)-3-Hydroxybutanoyl-[acyl-carrier protein] <-> NADPH + Acetoacetyl-ACP  (cytosol)
   Genes: (bin12.fa_assembly.RAST.CDS.2271_mRNA and bin12.fa_assembly.RAST.CDS.2271) or bin12.fa_assembly.RAST.CDS.1820
   KEGG R04533; MetaNetX MNXR94951

12. hexanoyl-[acyl-carrier protein]:malonyl-[acyl-carrier-protein] C-acyltransferase (decarboxylating) (rxn05350_c0), EC 2.3.1.180, 2.3.1.41, 2.3.1.86, 2.3.1.85, 2.3.1.179
   H+ + Hexanoyl-ACP + Malonyl-acyl-carrierprotein- -> CO2 + 3-oxooctanoyl-acp + ACP  (cytosol)
   Genes: bin12.fa_assembly.RAST.CDS.2242 and bin12.fa_assembly.RAST.CDS.2242_mRNA and bin12.fa_assembly.RAST.CDS.339 and bin12.fa_assembly.RAST.CDS.339_mRNA
   KEGG R04957; MetaNetX MNXR109248

13. (3R)-3-Hydroxyoctanoyl-[acyl-carrier-protein]:NADP+ oxidoreductase (rxn05341_c0), EC 1.1.1.100, 2.3.1.86, 2.3.1.85
   NADP + (R)-3-Hydroxyoctanoyl-[acyl-carrier protein] <-> NADPH + H+ + 3-oxooctanoyl-acp  (cytosol)
   Genes: (bin12.fa_assembly.RAST.CDS.2271_mRNA and bin12.fa_assembly.RAST.CDS.2271) or bin12.fa_assembly.RAST.CDS.1820
   KEGG R04536; MetaNetX MNXR94953

14. FabH (rxn08766_c0), EC 2.3.1.180
   Acetyl-CoA + Malonyl-acyl-carrierprotein- -> CoA + CO2 + Acetoacetyl-ACP  (cytosol)
   Genes: bin12.fa_assembly.RAST.CDS.2242 and bin12.fa_assembly.RAST.CDS.339
   Rhea 12083, 12081; KEGG R10707; MetaNetX MNXR100913

15. Decanoyl-[acyl-carrier protein]:malonyl-[acyl-carrier-protein] C-acyltransferase (decarboxylating) (rxn05348_c0), EC 2.3.1.180, 2.3.1.41, 2.3.1.86, 2.3.1.85, 2.3.1.179
   Decanoyl-ACP + Malonyl-acyl-carrierprotein- -> CO2 + 3-oxododecanoyl-acp + ACP  (cytosol)
   Genes: bin12.fa_assembly.RAST.CDS.2242 and bin12.fa_assembly.RAST.CDS.2242_mRNA and bin12.fa_assembly.RAST.CDS.339 and bin12.fa_assembly.RAST.CDS.339_mRNA
   KEGG R04963; MetaNetX MNXR109254

16. (3R)-3-Hydroxydodecanoyl-[acyl-carrier-protein]:NADP+ oxidoreductase (rxn05340_c0), EC 1.1.1.100, 2.3.1.86, 2.3.1.85
   NADP + D-3-Hydroxydodecanoyl-[acp] <-> NADPH + 3-oxododecanoyl-acp  (cytosol)
   Genes: (bin12.fa_assembly.RAST.CDS.2271_mRNA and bin12.fa_assembly.RAST.CDS.2271) or bin12.fa_assembly.RAST.CDS.1820
   KEGG R04964; MetaNetX MNXR122850, MNXR94942

17. dodecanoyl-[acyl-carrier-protein]:malonyl-[acyl-carrier-protein] C-acyltransferase (decarboxylating) (rxn05345_c0), EC 2.3.1.180, 2.3.1.41, 2.3.1.86, 2.3.1.85, 2.3.1.179
   Dodecanoyl-ACP + Malonyl-acyl-carrierprotein- -> CO2 + 3-oxotetradecanoyl-acp + ACP  (cytosol)
   Genes: bin12.fa_assembly.RAST.CDS.2242 and bin12.fa_assembly.RAST.CDS.2242_mRNA and bin12.fa_assembly.RAST.CDS.339 and bin12.fa_assembly.RAST.CDS.339_mRNA
   KEGG R04726; MetaNetX MNXR109082

18. (3R)-3-Hydroxytetradecanoyl-[acyl-carrier-protein]:NADP+ oxidoreductase (rxn05342_c0), EC 1.1.1.100, 2.3.1.86, 2.3.1.85
   NADP + HMA <-> NADPH + 3-oxotetradecanoyl-acp  (cytosol)
   Genes: (bin12.fa_assembly.RAST.CDS.2271_mRNA and bin12.fa_assembly.RAST.CDS.2271) or bin12.fa_assembly.RAST.CDS.1820
   KEGG R04566; MetaNetX MNXR94944

19. Tetradecanoyl-[acyl-carrier protein]:malonyl-[acyl-carrier-protein] C-acyltransferase (decarboxylating) (rxn05344_c0), EC 2.3.1.180, 2.3.1.41, 2.3.1.86, 2.3.1.85, 2.3.1.179
   Myristoyl-ACP + Malonyl-acyl-carrierprotein- -> CO2 + 3-oxohexadecanoyl-acp + ACP  (cytosol)
   Genes: bin12.fa_assembly.RAST.CDS.2242 and bin12.fa_assembly.RAST.CDS.2242_mRNA and bin12.fa_assembly.RAST.CDS.339 and bin12.fa_assembly.RAST.CDS.339_mRNA
   KEGG R04968; MetaNetX MNXR109257

20. (3R)-3-Hydroxypalmitoyl-[acyl-carrier-protein]:NADP+ oxidoreductase (rxn05336_c0), EC 1.1.1.100, 2.3.1.86, 2.3.1.85
   NADP + R-3-hydroxypalmitoyl-acyl-carrierprotein- <-> NADPH + 3-oxohexadecanoyl-acp  (cytosol)
   Genes: (bin12.fa_assembly.RAST.CDS.2271_mRNA and bin12.fa_assembly.RAST.CDS.2271) or bin12.fa_assembly.RAST.CDS.1820
   KEGG R04543; MetaNetX MNXR94946

21. biotin-carboxyl-carrier-protein:carbon-dioxide ligase (ADP-forming) (rxn06672_c0), EC 6.3.4.14
   ATP + H2CO3 + Holo-[carboxylase] -> ADP + Phosphate + H+ + Carboxybiotin-carboxyl-carrier protein  (cytosol)
   Genes: bin12.fa_assembly.RAST.CDS.1214_mRNA and bin12.fa_assembly.RAST.CDS.1214
   Rhea 13504; KEGG R04385; MetaNetX MNXR96330

22. (3R)-3-Hydroxybutanoyl-[acyl-carrier-protein] hydro-lyase (rxn05329_c0), EC 4.2.1.58
   (R)-3-Hydroxybutanoyl-[acyl-carrier protein] <-> H2O + But-2-enoyl-[acyl-carrier protein]  (cytosol)
   Genes: bin12.fa_assembly.RAST.CDS.243
   KEGG R04428; MetaNetX MNXR94886

23. Butyryl-[acyl-carrier protein]:malonyl-CoA C-acyltransferase(decarboxylating, oxoacyl- and enoyl-reducing) (rxn05322_c0), EC 1.3.1.9, 2.3.1.86
   NADH + 2 H+ + But-2-enoyl-[acyl-carrier protein] -> NAD + Butyryl-ACP  (cytosol)
   Genes: bin12.fa_assembly.RAST.CDS.2719_mRNA and bin12.fa_assembly.RAST.CDS.2719
   KEGG R04429; MetaNetX MNXR108883

24. (3R)-3-Hydroxypalmitoyl-[acyl-carrier-protein] hydro-lyase (rxn05335_c0), EC 4.2.1.61, 2.3.1.85, 2.3.1.86, 4.2.1.59
   HMA <-> H2O + (2E)-Tetradecenoyl-[acp]  (cytosol)
   Genes: bin12.fa_assembly.RAST.CDS.243
   KEGG R04568; MetaNetX MNXR94879

25. Tetradecanoyl-[acyl-carrier protein]:malonyl-CoA C-acyltransferase(decarboxylating, oxoacyl- and enoyl-reducing) (rxn05323_c0), EC 1.3.1.9, 2.3.1.86
   NADH + 2 H+ + (2E)-Tetradecenoyl-[acp] -> NAD + Myristoyl-ACP  (cytosol)
   Genes: bin12.fa_assembly.RAST.CDS.2719_mRNA and bin12.fa_assembly.RAST.CDS.2719
   KEGG R04966; MetaNetX MNXR109255

26. (3R)-3-Hydroxybutanoyl-[acyl-carrier-protein] hydro-lyase (rxn05330_c0), EC 4.2.1.58, 2.3.1.85, 2.3.1.86, 4.2.1.59
   D-3-Hydroxyhexanoyl-[acp] <-> H2O + (2E)-Hexenoyl-[acp]  (cytosol)
   Genes: bin12.fa_assembly.RAST.CDS.243
   KEGG R04954; MetaNetX MNXR122848, MNXR94887

27. Hexanoyl-[acyl-carrier protein]:malonyl-CoA C-acyltransferase(decarboxylating, oxoacyl- and enoyl-reducing) (rxn05326_c0), EC 1.3.1.9, 2.3.1.86
   NADH + H+ + (2E)-Hexenoyl-[acp] -> NAD + Hexanoyl-ACP  (cytosol)
   Genes: bin12.fa_assembly.RAST.CDS.2719_mRNA and bin12.fa_assembly.RAST.CDS.2719
   KEGG R04955; MetaNetX MNXR109246

28. Palmitate:CoA ligase (AMP-forming) (rxn00947_c0), EC 6.2.1.3
   ATP + CoA + Palmitate -> PPi + AMP + H+ + Palmitoyl-CoA  (cytosol)
   Genes: bin12.fa_assembly.RAST.CDS.2632 and bin12.fa_assembly.RAST.CDS.2630 and bin12.fa_assembly.RAST.CDS.2113_mRNA and bin12.fa_assembly.RAST.CDS.2113 and bin12.fa_assembly.RAST.CDS.625_mRNA and bin12.fa_assembly.RAST.CDS.2631_mRNA and bin12.fa_assembly.RAST.CDS.2141 and bin12.fa_assembly.RAST.CDS.625 and bin12.fa_assembly.RAST.CDS.2632_mRNA and bin12.fa_assembly.RAST.CDS.2141_mRNA and bin12.fa_assembly.RAST.CDS.2630_mRNA and bin12.fa_assembly.RAST.CDS.2631
   Rhea 30754; KEGG R01280; MetaNetX MNXR99153

29. (3R)-3-Hydroxybutanoyl-[acyl-carrier-protein] hydro-lyase (rxn05331_c0), EC 4.2.1.58, 4.2.1.59, 4.2.1.61, 2.3.1.86, 4.2.1.60, 2.3.1.85
   D-3-Hydroxydodecanoyl-[acp] <-> H2O + (2E)-Dodecenoyl-[acp]  (cytosol)
   Genes: bin12.fa_assembly.RAST.CDS.243
   KEGG R04965; MetaNetX MNXR94877, MNXR122851

30. Dodecanoyl-[acyl-carrier protein]:malonyl-CoA C-acyltransferase(decarboxylating, oxoacyl- and enoyl-reducing) (rxn05324_c0), EC 1.3.1.9, 2.3.1.86
   NADH + 2 H+ + (2E)-Dodecenoyl-[acp] -> NAD + Dodecanoyl-ACP  (cytosol)
   Genes: bin12.fa_assembly.RAST.CDS.2719_mRNA and bin12.fa_assembly.RAST.CDS.2719
   KEGG R04724; MetaNetX MNXR109080

31. Acetyl-CoA:carbon-dioxide ligase (ADP-forming) (rxn00533_c0), EC 6.4.1.2
   ATP + Acetyl-CoA + H2CO3 -> ADP + Phosphate + H+ + Malonyl-CoA  (cytosol)
   Genes: (bin12.fa_assembly.RAST.CDS.1478 and bin12.fa_assembly.RAST.CDS.1212) or (bin12.fa_assembly.RAST.CDS.1478 and bin12.fa_assembly.RAST.CDS.1212)
   Rhea 11311, 11309; KEGG R00742; MetaNetX MNXR95219

32. (3R)-3-Hydroxypalmitoyl-[acyl-carrier-protein] hydro-lyase (rxn05332_c0), EC 4.2.1.61, 2.3.1.86, 2.3.1.85
   R-3-hydroxypalmitoyl-acyl-carrierprotein- <-> H2O + (2E)-Hexadecenoyl-[acp]  (cytosol)
   Genes: bin12.fa_assembly.RAST.CDS.243
   KEGG R04544; MetaNetX MNXR94881

33. Hexadecanoyl-[acyl-carrier protein]:malonyl-CoA C-acyltransferase(decarboxylating, oxoacyl- and enoyl-reducing) (rxn05328_c0), EC 1.3.1.9, 2.3.1.86
   NADH + H+ + (2E)-Hexadecenoyl-[acp] -> NAD + hexadecanoyl-acp  (cytosol)
   Genes: bin12.fa_assembly.RAST.CDS.2719_mRNA and bin12.fa_assembly.RAST.CDS.2719
   KEGG R04969; MetaNetX MNXR109258

34. (3R)-3-Hydroxybutanoyl-[acyl-carrier-protein] hydro-lyase (rxn05333_c0), EC 4.2.1.58, 4.2.1.61, 4.2.1.60, 2.3.1.86, 2.3.1.85
   (R)-3-Hydroxydecanoyl-[acyl-carrier protein] <-> H2O + H+ + (2E)-Decenoyl-[acp]  (cytosol)
   Genes: bin12.fa_assembly.RAST.CDS.243
   KEGG R04535; MetaNetX MNXR94876

35. Decanoyl-[acyl-carrier protein]:malonyl-CoA C-acyltransferase(decarboxylating, oxoacyl- and enoyl-reducing) (rxn05327_c0), EC 1.3.1.9, 2.3.1.86
   NADH + 2 H+ + (2E)-Decenoyl-[acp] -> NAD + Decanoyl-ACP  (cytosol)
   Genes: bin12.fa_assembly.RAST.CDS.2719_mRNA and bin12.fa_assembly.RAST.CDS.2719
   KEGG R04961; MetaNetX MNXR109252